A KEGG organism pathway
Organism: Mycobacterium tuberculosis CCDC5180 (Prokaryotes > Bacteria > Actinomycetota > Mycobacterium)
Derived from the reference map by orthology, which does not show that the pathway is active here.

[Genes]
CCDC5180_0847: short chain dehydrogenase [K00076; EC 1.1.1.159]

This pathway is Secondary bile acid biosynthesis - Mycobacterium tuberculosis CCDC5180.
KEGG pathway mtl00121
Class: Metabolism > Lipid metabolism
